Dioxin degradation in Bradyrhizobium sp. Leaf396
Subsystem of Bradyrhizobium_sp__Leaf396_SEED_model (roschlec/phdproject), a genome-scale metabolic model of Bradyrhizobium sp. Leaf396. It holds 3 reactions and 7 genes.
The model file names no subsystems; reactions are grouped by the subsystem or pathway that their identifiers have in BiGG, VMH, KEGG or MetaCyc, so a group may be only a fragment of its pathway.

1. salicylate NADH oxygen oxidoreductase 1 hydroxylating decarboxylating, EC 1.14.13.1
   NADH + O2 + 2 H+ + SALC -> H2O + NAD + CO2 + Catechol  (cytosol_0)
   Genes: fig|1736363.4.peg.1035 or fig|1736363.4.peg.1253 or fig|1736363.4.peg.3735 or fig|1736363.4.peg.214 or fig|1736363.4.peg.7008 or fig|1736363.4.peg.4897

2. Biphenyl-2,3-diol:oxygen 1,2-oxidoreductase (decyclizing), EC 1.13.11.39
   O2 + 3-Phenylcatechol <-> H+ + 2,6-Dioxo-6-phenylhexa-3-enoate  (cytosol_0)
   Genes: fig|1736363.4.peg.4094

3. 2 3 Dihydroxy 4 chlorobiphenyl oxygen 1 2 oxidoreductase decyclizing, EC 1.13.11.39
   O2 + 2,3-Dihydroxy-4'-chlorobiphenyl <-> H+ + 2-Hydroxy-6-oxo-6-(4'-chlorophenyl)-hexa-2,4-dienoate  (cytosol_0)
   Genes: fig|1736363.4.peg.4094

Genes: fig|1736363.4.peg.1035, fig|1736363.4.peg.1253, fig|1736363.4.peg.3735, fig|1736363.4.peg.214, fig|1736363.4.peg.7008, fig|1736363.4.peg.4897, fig|1736363.4.peg.4094